blankName (saracardoso/Metabolic_Models): Beta-alanine metabolism
Organism: Homo sapiens
13 reactions and 19 genes.

1. MAR04078, EC 1.5.3.17
   H2O + O2 + spermine → 3-amino-propanal + H2O2 + spermidine  (cytosol)
   Genes: SMOX Closed in the default model.

2. MAR04079, EC 1.2.1.3
   3-amino-propanal + H2O + NADP+ → beta-alanine + 2 H+ + NADPH  (cytosol)
   Genes: ALDH3A2 or ALDH2 or ALDH1B1 or ALDH9A1 or ALDH7A1 Closed in the default model.

3. MAR04425, EC 6.3.2.11
   ATP + beta-alanine + histidine → AMP + carnosine + H+ + PPi  (cytosol)
   Genes: CARNS1
   Evidence: PMID 448355, 487087

4. MAR04427, EC 3.4.13.3, 3.4.13.20
   carnosine + H2O → beta-alanine + histidine  (cytosol)
   Genes: CNDP2 or CNDP1
   Evidence: PMID 2334521, 4026801 Closed in the default model.

5. MAR07993, EC 1.2.1.3
   3-amino-propanal + H2O + NAD+ → beta-alanine + 2 H+ + NADH  (cytosol)
   Genes: ALDH3A2 or ALDH2 or ALDH1B1 or ALDH9A1 or ALDH7A1 Closed in the default model.

6. MAR07991
   H2O + O2 + spermidine → 1,3-diaminopropane + 4-aminobutanal + H2O2  (cytosol)

7. MAR07992, EC 1.4.3.6, 1.4.3.21, 1.4.3.22
   1,3-diaminopropane + H2O + O2 → 3-amino-propanal + H+ + H2O2 + NH3  (cytosol)
   Genes: AOC1 or AOC3 or AOC2 Closed in the default model.

8. 1, 3-Diaminopropane:Oxygen Oxidoreductase (Deaminating) (MAR00039), EC 1.4.3.6
   1,3-diaminopropane + H2O + O2 → 3-amino-propanal + H2O2 + NH4+  (cytosol)
   Genes: AOC1 or AOC3 or AOC2
   Evidence: PMID 15035803, 8920635, 9653080 Closed in the default model.

9. MAR04689
   4-aminobutanal + H2O + NAD+ → 4-aminobutyrate + 2 H+ + NADH  (cytosol)
   Genes: ALDH9A1

10. MAR04174, EC 4.1.1.11, 4.1.1.15
   aspartate + H+ → beta-alanine + CO2  (cytosol)
   Genes: GAD1 or GAD2
   Evidence: PMID 10411630, 12887686, 1516767, 2878977, 6387051, 6707648

11. MAR04330, EC 2.6.1.55, 2.6.1.19
   3-oxopropanoate + glutamate → AKG + beta-alanine  (mitochondria)
   Genes: ABAT
   Evidence: PMID 10447691, 23842, 3113494, 3132542, 4154214, 4719123, 7851425 Closed in the default model.

12. MAR04347, EC 3.5.1.6
   3-ureidopropionate + H+ + H2O → beta-alanine + CO2 + NH3  (cytosol)
   Genes: UPB1
   Evidence: PMID 10542323, 15638804, 3678231 Closed in the default model.

13. MAR04735, EC 4.2.1.17
   acrylyl-CoA + H2O ⇌ 3-hydroxypropionyl-CoA  (mitochondria)
   Genes: HADHA and EHHADH and ECHS1
   Evidence: PMID 10671535